Methionine Metabolism in Obesumbacterium proteus DSM 2777
Subsystem of EMBL GEMs Obesumbacterium proteus DSM 2777, a genome-scale metabolic model of Obesumbacterium proteus DSM 2777. It holds 13 reactions and 15 genes.
The model file names no subsystems; reactions are grouped by the subsystem or pathway that their identifiers have in BiGG, VMH, KEGG or MetaCyc, so a group may be only a fragment of its pathway.

- L-Homoserine + Succinyl-CoA → Coenzyme A + O-Succinyl-L-homoserine in the cytosol. Homoserine O-succinyltransferase (EC 2.3.1.46), encoded by WP_061553356.1.
- L-Cysteine + O-Succinyl-L-homoserine → L-Cystathionine + H+ + Succinate in the cytosol. O-succinylhomoserine lyase (L-cysteine) (EC 2.5.1.48), encoded by WP_071889980.1.
- L-Cystathionine + H2O → L-Homocysteine + Ammonium + Pyruvate in the cytosol. Cystathionine b-lyase (EC 4.4.1.8), encoded by WP_061553851.1 or WP_061554552.1.
- 5-Methyltetrahydrofolate + L-Homocysteine → H+ + L-Methionine + 5,6,7,8-Tetrahydrofolate in the cytosol. Methionine synthase (EC 2.1.1.13), encoded by metH [WP_046457546_1] or WP_061553047.1.
- ATP + H2O + L-Methionine → S-Adenosyl-L-methionine + Phosphate + Diphosphate in the cytosol. Methionine adenosyltransferase (EC 2.5.1.6), encoded by metK [WP_025799120_1].
- S-Adenosyl-L-methionine + Cytosine ⇌ S-Adenosyl-L-homocysteine + H+ + 5-Methylcytosine in the cytosol. Cytosine 5 methyltransferase (EC 2.1.1.37), no gene assigned.
- S-Adenosyl-L-homocysteine + H2O → Adenine + S-Ribosyl-L-homocysteine in the cytosol. S-adenosylhomocysteine nucleosidase (EC 3.2.2.9), encoded by WP_061555068.1.
- S-Ribosyl-L-homocysteine → 4,5-dihydroxy-2,3-pentanedione + L-Homocysteine in the cytosol. S-ribosylhomocysteine cleavage enzyme (EC 4.4.1.21), encoded by luxS [WP_040047202_1].
- 4,5-dihydroxy-2,3-pentanedione → H2O + 4-hydroxy-5-methyl-3(2H)-furanone in the cytosol. 4,5-dihydroxy-2,3-pentanedione cyclization (spontaneous), spontaneous (no gene).
- 5-Methyltetrahydrofolate + L-Homocysteine → L-Methionine + 5,6,7,8-Tetrahydrofolate in the cytosol. METS (EC 2.1.1.13), encoded by metH [WP_046457546_1] or WP_061553047.1.
- H2O + L-Methionine → 2-Oxobutanoate + Ammonium + Methanethiol in the cytosol. Methionine g lyase (EC 4.4.1.11), encoded by WP_061554007.1.
- L-Methionine Sulfoxide + Reduced thioredoxin → H2O + L-Methionine + Oxidized thioredoxin in the cytosol. L-methionine-S-oxide reductase (EC 1.8.4.14), encoded by (trxA [WP_004089255_1] and WP_061554165.1) or (trxA [WP_004089255_1] and WP_061555236.1) or (trxC [WP_025801390_1] and WP_061554165.1) or (trxC [WP_025801390_1] and WP_061555236.1).
- L-methionine-R-sulfoxide + Reduced thioredoxin → H2O + L-Methionine + Oxidized thioredoxin in the cytosol. L-methionine-R-sulfoxide reductase (EC 1.8.4.14), encoded by (trxA [WP_004089255_1] and msrB [WP_025802027_1]) or (trxC [WP_025801390_1] and msrB [WP_025802027_1]).